One subsystem of Path2Models BMID000000141478, a genome-scale metabolic model of Acinetobacter baumannii (strain ATCC 17978 / NCDC KC 755): 15 reactions and 8 genes.
The model assigns no subsystems; reactions are grouped by the KEGG pathway of their KEGG reaction, so a group may be only a fragment of its pathway. Arrows are two-way because the pipeline did not curate directions.

- H2O + trans-dienelactone <-> H(+) + maleylacetate in the intracellular. 4-carboxymethylenebut-2-en-4-olide lactonohydrolase (EC 3.1.1.45), encoded by A1S_1741 or MetaCyc_GI0Q_1729_MONOMER or MetaCyc_GI0Q_3423_MONOMER.
- H2O + 4-carboxylatomethylenebut-2-en-4-olide <-> H(+) + maleylacetate in the intracellular. 4-Carboxymethylenebut-2-en-4-olide lactonohydrolase (EC 3.1.1.45), encoded by A1S_1741 or MetaCyc_GI0Q_1729_MONOMER or MetaCyc_GI0Q_3423_MONOMER.
- 2 H(+) + 2-chloro-cis,cis-muconate(2-) <-> 3-chlorocatechol + dioxygen in the intracellular. catechol:oxygen 1,2-oxidoreductase (EC 1.13.11.1), encoded by A1S_1845.
- H(+) + 2,3,5-trichloro-cis,cis-muconate(2-) <-> dioxygen + 3,4,6-trichlorocatechol in the intracellular. catechol:oxygen 1,2-oxidoreductase (EC 1.13.11.1), encoded by A1S_1845.
- H(+) + NADH(2-) + benzene + dioxygen <-> cis-1,2-dihydrobenzene-1,2-diol + NAD(+) in the intracellular. benzene,NADH:oxygene 1,2-oxidoreductase (EC 1.14.12.3), encoded by A1S_0945 or A1S_0951.
- H2O + Cl(-) + 5-chlorohydroxyquinol + 2 NAD(+) <-> H(+) + 2 NADH(2-) + 2,5-dichloro-p-quinol + dioxygen in the intracellular. R05446 (EC 1.14.13.-), encoded by A1S_0951.
- H2O + 3,5-dichlorocatechol + NADP(+) <-> H(+) + 2,4-dichlorophenol + dioxygen + NADPH in the intracellular. 2,4-dichlorophenol,NADPH:oxygen oxidoreductase(6-hydroxylating) (EC 1.14.13.20), encoded by A1S_1079.
- H2O + 4-chlorocatechol + NADP(+) <-> H(+) + dioxygen + 4-chlorophenol + NADPH in the intracellular. 4-chlorophenol,NADPH:oxygen oxidoreductase (6-hydroxylating) (EC 1.14.13.-, 1.14.13.20), encoded by A1S_1079.
- 2 H(+) + 3-chloro-cis,cis-muconate(2-) <-> 4-chlorocatechol + dioxygen in the intracellular. R04258 (EC 1.13.11.1), encoded by A1S_1845.
- H(+) + tetrachloro-cis,cis-muconate(2-) <-> dioxygen + tetrachlorocatechol in the intracellular. tetrachlorocatechol:oxygen 1,2-oxidoreductase (EC 1.13.11.1), encoded by A1S_1845.
- H2O + 2,5-dichloro-trans-dienelactone <-> H(+) + 2,5-dichloro-4-oxohex-2-enedioate(2-) in the intracellular. 4-carboxymethylenebut-2-en-4-olide lactonohydrolase (EC 3.1.1.45), encoded by A1S_1741.
- H2O + cis-2-chloro-4-carboxylatomethylenebut-2-en-1,4-olide <-> H(+) + 2-chloromaleylacetate in the intracellular. R05511 (EC 3.1.1.45), encoded by A1S_1741.
- H(+) + 3-chloro-cis,cis-muconate(2-) <-> CO(2) + Cl(-) + protoanemonin in the intracellular. R05390 (EC 5.5.1.1), encoded by A1S_1843.
- H2O + protoanemonin <-> H(+) + cis-Acetylacrylate in the intracellular. Protoanemonin lactonohydrolase (EC 3.1.1.45), encoded by A1S_1741.
- H2O + 2,3,5-Trichlorodienelactone <-> H(+) + 2,3,5-trichloromaleylacetic acid in the intracellular. 2,3,5-trichlorodienelactone lactonohydrolase (EC 3.1.1.45), encoded by A1S_1741.

Subsystem: Chlorocyclohexane and chlorobenzene degradation